Biosynthesis of unsaturated fatty acids in Synechococcus sp. (strain JA-2-3B'a(2-13))
Subsystem of Path2Models BMID000000140424, a genome-scale metabolic model of Synechococcus sp. (strain JA-2-3B'a(2-13)). It holds 8 reactions and 6 genes.
The model assigns no subsystems; reactions are grouped by the KEGG pathway of their KEGG reaction, so a group may be only a fragment of its pathway. Arrows are two-way because the pipeline did not curate directions.

reaction | equation | compartment | EC | gene rule | PMID
R07765 | H(+) + NADH(2-) + (2E)-Octadecenoyl-[acp] <=> Octadecanoyl-[acyl-carrier protein] + NAD(+) | intracellular | 1.3.1.93 | CYB_1160 | -
Acyl-[acyl-carrier-protein],hydrogen-donor:oxygen oxidoreductase | Oleoyl-[acyl-carrier protein] + 2 H2O + an oxidized electron acceptor <=> Octadecanoyl-[acyl-carrier protein] + AH2 + dioxygen | intracellular | 1.14.19.2 | CYB_0861 | -
steroyl-CoA,hydrogen-donor:oxygen oxidoreductase | 2 H(+) + 2 ferrocytochrome b5 + stearoyl-CoA(4-) + dioxygen <=> 2 ferricytochrome b5 + 2 H2O + oleoyl-CoA(4-) | intracellular | 1.14.19.1 | CYB_0861 | -
R07764 | H2O + (2E)-Octadecenoyl-[acp] <=> 3-Hydroxyoctadecanoyl-[acp] | intracellular | 4.2.1.134 | CYB_2786 | -
R07763 | H(+) + 3-Oxostearoyl-[acp] + NADPH <=> 3-Hydroxyoctadecanoyl-[acp] + NADP(+) | intracellular | 1.1.1.100 | CYB_2090 | -
R07759 | H(+) + 3-oxooctadecanoyl-CoA(4-) + NADPH <=> 3-hydroxyoctadecanoyl-CoA(4-) + NADP(+) | intracellular | 1.1.1.-, 1.1.1.211, 1.1.1.330 | CYB_2090 | -
R07762 | CO(2) + 3-Oxostearoyl-[acp] + holo-[acyl-carrier protein] <=> carboxyacetyl-[acyl-carrier protein] + palmitoyl-[acyl-carrier protein] | intracellular | 2.3.1.179, 2.3.1.199, 2.3.1.41 | CYB_1666 | -
Palmitoyl-CoA hydrolase | H2O + palmitoyl-CoA <=> H(+) + palmitate + CoA | intracellular | 3.1.2.2, 3.1.2.22 | CYB_2181 | -

Genes: CYB_1160, CYB_2786, CYB_1666, CYB_2090, CYB_0861, CYB_2181